One subsystem of Path2Models BMID000000141361, a genome-scale metabolic model of Escherichia fergusonii (strain ATCC 35469 / DSM 13698 / CDC 0568-73): 24 reactions and 31 genes.
The model assigns no subsystems; reactions are grouped by the KEGG pathway of their KEGG reaction, so a group may be only a fragment of its pathway. Arrows are two-way because the pipeline did not curate directions.

reaction | equation | compartment | EC | gene rule | PMID
Succinate-semialdehyde:NADP+ oxidoreductase | 2 H(+) + succinate(2-) + NADPH <=> 4-oxobutanoate + H2O + NADP(+) | intracellular | 1.2.1.16, 1.2.1.79 | EFER_0411 or MetaCyc_GJJM_1540_MONOMER or MetaCyc_GJJM_409_MONOMER or MetaCyc_GJJM_3076_MONOMER | -
5-carboxymethyl-2-hydroxymuconic-semialdehyde:NADP+ oxidoreductase | H(+) + H(+) + (3E)-5-oxopent-3-ene-1,2,5-tricarboxylate + NADPH <=> 5-Carboxymethyl-2-hydroxymuconic semialdehyde + H2O + NADP(+) | intracellular | 1.1.1.312, 1.2.1.45 | EFER_3063 | -
3,4-Dihydroxyphenylacetate:oxygen 2,3-oxidoreductase (decyclizing) | H(+) + 5-Carboxymethyl-2-hydroxymuconic semialdehyde <=> dioxygen + (3,4-dihydroxyphenyl)acetate | intracellular | 1.13.11.15 | EFER_3064 or MetaCyc_GJJM_3077_MONOMER | -
4-hydroxyphenylacetate,NADH:oxygen oxidoreductase (3-hydroxylating) | H2O + (3,4-dihydroxyphenyl)acetate + NAD(+) <=> H(+) + NADH(2-) + dioxygen + 4-hydroxyphenylacetate | intracellular | 1.14.14.9 | EFER_3070 or EFER_3071 | -
Succinate-semialdehyde:NAD+ oxidoreductase | 2 H(+) + NADH(2-) + succinate(2-) <=> 4-oxobutanoate + H2O + NAD(+) | intracellular | 1.2.1.16, 1.2.1.24 | EFER_0411 | -
3,4-dihydroxyphenylethyleneglycol:NAD+ oxidoreductase | 3,4-dihydroxyphenylethyleneglycol + NAD(+) <=> H(+) + NADH(2-) + 3,4-dihydroxymandelaldehyde | intracellular | 1.1.1.1 | EFER_1495 or EFER_1582 or EFER_1714 or EFER_3583 or MetaCyc_GJJM_719_MONOMER or MetaCyc_GJJM_2960_MONOMER or MetaCyc_GJJM_3126_MONOMER or MetaCyc_GJJM_3868_MONOMER or MetaCyc_GJJM_1487_MONOMER or MetaCyc_GJJM_1570_MONOMER or MetaCyc_GJJM_2016_MONOMER or MetaCyc_GJJM_3592_MONOMER | -
3-Hydroxyphenylacetate,NADH:oxygen oxidoreductase (3-hydroxylating) | H2O + (3,4-dihydroxyphenyl)acetate + NAD(+) <=> H(+) + NADH(2-) + 3-hydroxyphenylacetate + dioxygen | intracellular | 1.14.14.9 | EFER_3070 or EFER_3071 | -
5-carboxymethyl-2-hydroxymuconic-semialdehyde:NAD+ oxidoreductase | 2 H(+) + NADH(2-) + (3E)-5-oxopent-3-ene-1,2,5-tricarboxylate <=> 5-Carboxymethyl-2-hydroxymuconic semialdehyde + H2O + NAD(+) | intracellular | 1.1.1.312, 1.2.1.45, 1.2.1.60 | EFER_3063 | -
4-Hydroxyphenylethanol:NAD+ oxidoreductase | H(+) + NADH(2-) + (4-hydroxyphenyl)acetaldehyde <=> 2-(4-hydroxyphenyl)ethanol + NAD(+) | intracellular | 1.1.1.1, 1.1.1.90 | MetaCyc_GJJM_719_MONOMER or MetaCyc_GJJM_2960_MONOMER or MetaCyc_GJJM_3126_MONOMER or MetaCyc_GJJM_3868_MONOMER or MetaCyc_GJJM_1487_MONOMER or MetaCyc_GJJM_1570_MONOMER or MetaCyc_GJJM_2016_MONOMER or MetaCyc_GJJM_3592_MONOMER | -
Tyramine:oxygen oxidoreductase(deaminating)(flavin-containing) | H2O + dioxygen + tyramine <=> NH4(+) + hydrogen peroxide + (4-hydroxyphenyl)acetaldehyde | intracellular | 1.4.3.21, 1.4.3.22, 1.4.3.4, 1.4.3.6, 1.4.9.2 | EFER_1611 | -
4-(2-Aminoethyl)-1,2-benzenediol:oxygen oxidoreductase(deaminating)(flavin-containing) | H2O + dopamine + dioxygen <=> 3,4-dihydroxyphenylacetaldehyde + NH4(+) + hydrogen peroxide | intracellular | 1.4.3.21, 1.4.3.4, 1.4.3.6, 1.4.9.2 | EFER_1611 | -
L-Tyrosine:oxygen oxidoreductase (deaminating) | H(+) + H2O + dioxygen + L-tyrosine zwitterion <=> H(+) + NH4(+) + 3-(4-hydroxyphenyl)pyruvate + hydrogen peroxide | intracellular | 1.4.3.2 | EFER_1072 or EFER_2104 or EFER_4146 | -
L-tyrosine:2-oxoglutarate aminotransferase | 2-oxoglutarate + L-tyrosine zwitterion <=> 3-(4-hydroxyphenyl)pyruvate + L-glutamate | intracellular | 2.6.1.1, 2.6.1.5, 2.6.1.57, 2.6.1.9 | EFER_1072 or EFER_2104 or EFER_4146 or MetaCyc_GJJM_4136_MONOMER | -
L-tyrosine:pyruvate aminotransferase | pyruvate + L-tyrosine zwitterion <=> 3-(4-hydroxyphenyl)pyruvate + L-alanine zwitterion | intracellular | 2.6.1.58 | EFER_1072 or EFER_2104 or EFER_4146 | -
4-Hydroxyphenylpyruvate:oxygen oxidoreductase (hydroxylating,decarboxylating) | CO(2) + homogentisate <=> 3-(4-hydroxyphenyl)pyruvate + dioxygen | intracellular | 1.13.11.27 | - | -
Homogentisate:oxygen 1,2-oxidoreductase (decyclizing) | H(+) + 4-maleylacetoacetate <=> homogentisate + dioxygen | intracellular | 1.13.11.5 | - | -
4-hydroxy-2-oxo-heptandioate succinate semialdehyde-lyase (pyruvate-forming) | 4-oxobutanoate + pyruvate <=> 4-hydroxy-2-ketopimelate | intracellular | 4.1.2.-, 4.1.2.n4 | EFER_3067 | -
R04895 | 2-oxohept-3-enedioate + H2O <=> 4-hydroxy-2-ketopimelate | intracellular | 4.2.1.- | EFER_3066 | -
R04131 | H2O + 2-Oxohept-3-enedioate <=> 4-hydroxy-2-ketopimelate | intracellular | 4.2.1.- | EFER_3066 | -
5-Carboxymethyl-2-hydroxymuconate delta2,delta4-2-oxo,delta3-isomerase | (3E)-5-oxopent-3-ene-1,2,5-tricarboxylate <=> 5-Carboxy-2-oxohept-3-enedioate | intracellular | 5.3.3.10 | EFER_3065 | -
5-oxopent-3-ene-1,2,5-tricarboxylate carboxy-lyase | H(+) + 5-Carboxy-2-oxohept-3-enedioate <=> CO(2) + 2-oxohept-3-enedioate | intracellular | 4.1.1.68 | EFER_3062 | -
R04134 | 2-oxohept-3-enedioate <=> 2-Oxohept-3-enedioate | intracellular | 5.3.3.- | EFER_3062 | -
4-Maleylacetoacetate cis-trans-isomerase | 4-maleylacetoacetate <=> 4-fumarylacetoacetate(2-) | intracellular | 5.2.1.2 | - | -
4-fumarylacetoacetate fumarylhydrolase | H2O + 4-fumarylacetoacetate(2-) <=> H(+) + acetoacetate + fumarate(2-) | intracellular | 3.7.1.2 | MetaCyc_GJJM_3676_MONOMER | -

Genes: EFER_0411, MetaCyc_GJJM_1540_MONOMER, MetaCyc_GJJM_409_MONOMER, MetaCyc_GJJM_3076_MONOMER, EFER_1495, EFER_1582, EFER_1714, EFER_3583, MetaCyc_GJJM_719_MONOMER, MetaCyc_GJJM_2960_MONOMER, MetaCyc_GJJM_3126_MONOMER, MetaCyc_GJJM_3868_MONOMER, MetaCyc_GJJM_1487_MONOMER, MetaCyc_GJJM_1570_MONOMER, MetaCyc_GJJM_2016_MONOMER, MetaCyc_GJJM_3592_MONOMER, EFER_3064, MetaCyc_GJJM_3077_MONOMER, EFER_3070, EFER_3071, EFER_1072, EFER_2104, EFER_4146, MetaCyc_GJJM_4136_MONOMER, EFER_3065, EFER_3062, EFER_3066, EFER_3067, EFER_3063, EFER_1611, MetaCyc_GJJM_3676_MONOMER

Subsystem: Tyrosine metabolism